# Fatty acid degradation - Saccharolobus islandicus L.S.2.15
KEGG pathway sis00071
Organism: Saccharolobus islandicus L.S.2.15 (Prokaryotes > Archaea > Thermoproteota > Saccharolobus)
Genes are placed on KEGG's reference pathway by orthology. The organism may not use every step.
Class: Metabolism > Lipid metabolism

beta-Oxidation (module M00087, partly present):
1) Palmitoyl-CoA => trans-Hexadec-2-enoyl-CoA. Palmitoyl-CoA + FAD <=> trans-Hexadec-2-enoyl-CoA + FADH2 (R01279, EC 1.3.8.7). Catalysed by acyl-CoA dehydrogenase: LS215_2388.
2) trans-Hexadec-2-enoyl-CoA <=> (S)-3-Hydroxyhexadecanoyl-CoA. (S)-3-Hydroxyhexadecanoyl-CoA <=> trans-Hexadec-2-enoyl-CoA + H2O (R04738, EC 4.2.1.17). Catalysed by enoyl-CoA hydratase: LS215_2850.
3) (S)-3-Hydroxyhexadecanoyl-CoA <=> 3-Oxopalmitoyl-CoA. Reaction R04737. No gene is listed for this step.
4) 3-Oxopalmitoyl-CoA <=> Tetradecanoyl-CoA + Acetyl-CoA. Tetradecanoyl-CoA + Acetyl-CoA <=> CoA + 3-Oxopalmitoyl-CoA (R03991, EC 2.3.1.16). Catalysed by acetyl-CoA acyltransferase: LS215_0316.
5) Tetradecanoyl-CoA => trans-Tetradec-2-enoyl-CoA. Tetradecanoyl-CoA + FAD <=> trans-Tetradec-2-enoyl-CoA + FADH2 (R03990, EC 1.3.8.7). Catalysed by acyl-CoA dehydrogenase: LS215_2388.
6) trans-Tetradec-2-enoyl-CoA <=> (S)-3-Hydroxytetradecanoyl-CoA. (S)-3-Hydroxytetradecanoyl-CoA <=> trans-Tetradec-2-enoyl-CoA + H2O (R04740, EC 4.2.1.17). Catalysed by enoyl-CoA hydratase: LS215_2850.
7) (S)-3-Hydroxytetradecanoyl-CoA <=> 3-Oxotetradecanoyl-CoA. Reaction R04739. No gene is listed for this step.
8) 3-Oxotetradecanoyl-CoA <=> Lauroyl-CoA + Acetyl-CoA. Lauroyl-CoA + Acetyl-CoA <=> CoA + 3-Oxotetradecanoyl-CoA (R03858, EC 2.3.1.16). Catalysed by acetyl-CoA acyltransferase: LS215_0316.
9) Lauroyl-CoA => 2-trans-Dodecenoyl-CoA. Lauroyl-CoA + FAD <=> 2-trans-Dodecenoyl-CoA + FADH2 (R03857, EC 1.3.8.7). Catalysed by acyl-CoA dehydrogenase: LS215_2388.
10) 2-trans-Dodecenoyl-CoA <=> (S)-3-Hydroxydodecanoyl-CoA. (S)-3-Hydroxydodecanoyl-CoA <=> 2-trans-Dodecenoyl-CoA + H2O (R04170, EC 4.2.1.17). Catalysed by enoyl-CoA hydratase: LS215_2850.
11) (S)-3-Hydroxydodecanoyl-CoA <=> 3-Oxododecanoyl-CoA. Reaction R04741. No gene is listed for this step.
12) 3-Oxododecanoyl-CoA <=> Decanoyl-CoA + Acetyl-CoA. Decanoyl-CoA + Acetyl-CoA <=> CoA + 3-Oxododecanoyl-CoA (R04742, EC 2.3.1.16). Catalysed by acetyl-CoA acyltransferase: LS215_0316.
13) Decanoyl-CoA => trans-Dec-2-enoyl-CoA. Decanoyl-CoA + FAD <=> trans-Dec-2-enoyl-CoA + FADH2 (R04754, EC 1.3.8.7). Catalysed by acyl-CoA dehydrogenase: LS215_2388.
14) trans-Dec-2-enoyl-CoA <=> (S)-Hydroxydecanoyl-CoA. (S)-Hydroxydecanoyl-CoA <=> trans-Dec-2-enoyl-CoA + H2O (R04744, EC 4.2.1.17). Catalysed by enoyl-CoA hydratase: LS215_2850.
15) (S)-Hydroxydecanoyl-CoA <=> 3-Oxodecanoyl-CoA. Reaction R04743. No gene is listed for this step.
16) 3-Oxodecanoyl-CoA <=> Octanoyl-CoA + Acetyl-CoA. Octanoyl-CoA + Acetyl-CoA <=> CoA + 3-Oxodecanoyl-CoA (R03778, EC 2.3.1.16). Catalysed by acetyl-CoA acyltransferase: LS215_0316.
17) Octanoyl-CoA => trans-Oct-2-enoyl-CoA. Octanoyl-CoA + FAD <=> trans-Oct-2-enoyl-CoA + FADH2 (R03777, EC 1.3.8.7). Catalysed by acyl-CoA dehydrogenase: LS215_2388.
18) trans-Oct-2-enoyl-CoA <=> (S)-3-Hydroxyoctanoyl-CoA. (S)-3-Hydroxyoctanoyl-CoA <=> trans-Oct-2-enoyl-CoA + H2O (R04746, EC 4.2.1.17). Catalysed by enoyl-CoA hydratase: LS215_2850.
19) (S)-3-Hydroxyoctanoyl-CoA <=> 3-Oxooctanoyl-CoA. Reaction R04745. No gene is listed for this step.
20) 3-Oxooctanoyl-CoA <=> Hexanoyl-CoA + Acetyl-CoA. Hexanoyl-CoA + Acetyl-CoA <=> CoA + 3-Oxooctanoyl-CoA (R04747, EC 2.3.1.16). Catalysed by acetyl-CoA acyltransferase: LS215_0316.
21) Hexanoyl-CoA => trans-Hex-2-enoyl-CoA. Hexanoyl-CoA + FAD <=> trans-Hex-2-enoyl-CoA + FADH2 (R04751, EC 1.3.8.7). Catalysed by acyl-CoA dehydrogenase: LS215_2388.
22) trans-Hex-2-enoyl-CoA <=> (S)-Hydroxyhexanoyl-CoA. (S)-Hydroxyhexanoyl-CoA <=> trans-Hex-2-enoyl-CoA + H2O (R04749, EC 4.2.1.17). Catalysed by enoyl-CoA hydratase: LS215_2850.
23) (S)-Hydroxyhexanoyl-CoA <=> 3-Oxohexanoyl-CoA. Reaction R04748. No gene is listed for this step.
24) 3-Oxohexanoyl-CoA <=> Butanoyl-CoA + Acetyl-CoA. Acetyl-CoA + Butanoyl-CoA <=> CoA + 3-Oxohexanoyl-CoA (R01177, EC 2.3.1.16, 2.3.1.9). Catalysed by acetyl-CoA C-acetyltransferase: LS215_0204, LS215_0791, LS215_0943, LS215_0944, LS215_1694, LS215_2607, LS215_2780, LS215_2849; acetyl-CoA acyltransferase: LS215_0316.
25) Butanoyl-CoA => Crotonoyl-CoA. Butanoyl-CoA + FAD <=> FADH2 + Crotonoyl-CoA (R01175, EC 1.3.8.7). Catalysed by acyl-CoA dehydrogenase: LS215_2388.
26) Crotonoyl-CoA <=> (S)-3-Hydroxybutanoyl-CoA. (S)-3-Hydroxybutanoyl-CoA <=> Crotonoyl-CoA + H2O (R03026, EC 4.2.1.17). Catalysed by enoyl-CoA hydratase: LS215_2850.
27) (S)-3-Hydroxybutanoyl-CoA <=> Acetoacetyl-CoA. Reaction R01975. No gene is listed for this step.
28) Acetoacetyl-CoA <=> Acetyl-CoA. 2 Acetyl-CoA <=> CoA + Acetoacetyl-CoA (R00238, EC 2.3.1.16, 2.3.1.9). Catalysed by acetyl-CoA C-acetyltransferase: LS215_0204, LS215_0791, LS215_0943, LS215_0944, LS215_1694, LS215_2607, LS215_2780, LS215_2849; acetyl-CoA acyltransferase: LS215_0316.

Further reactions:
* Hexadecanoic acid <=> Palmitoyl-CoA. ATP + Hexadecanoic acid + CoA <=> AMP + Palmitoyl-CoA + Diphosphate (R01280, EC 6.2.1.3). Catalysed by long-chain-fatty-acid---CoA ligase: LS215_0761, LS215_0805, LS215_1874, LS215_2467.
* Primary alcohol <=> Aldehyde. Primary alcohol + NAD+ <=> Aldehyde + NADH + H+ (R00623, EC 1.1.1.1). Catalysed by alcohol dehydrogenase, propanol-preferring: LS215_0320, LS215_0432, LS215_0750.
* Oxidized rubredoxin => Reduced rubredoxin. 2 Reduced rubredoxin + NAD+ + H+ <=> 2 Oxidized rubredoxin + NADH (R02000, EC 1.18.1.3). Catalysed by 3-phenylpropionate/trans-cinnamate dioxygenase ferredoxin reductase component: LS215_0359.

Modules complete in this genome:
* beta-Oxidation, acyl-CoA synthesis (M00086)
